Secondary transporters in an organism or community that the file does not name
Subsystem of JB_bin_2_pep (JianfengLiu1/Biohydrogen_GEMs_iMeta), a genome-scale metabolic model of an organism or community that the file does not name. It holds 3 reactions and 2 genes.
The model file names no subsystems; reactions are grouped by the subsystem or pathway that their identifiers have in BiGG, VMH, KEGG or MetaCyc, so a group may be only a fragment of its pathway.

reaction | equation | compartment | EC | gene rule | PMID
ABG4t2 | 4-aminobenzoate-glutamate [extracellular space] + H+ [extracellular space] -> 4-aminobenzoate-glutamate [cytosol] + H+ [cytosol] | several | - | JB_bin_2_GM000906 | -
GALt2_3 | Beta D-Galactose [extracellular space] + H+ [extracellular space] -> Beta D-Galactose [cytosol] + H+ [cytosol] | several | - | - | -
MALt3r | H+ [extracellular space] + L-Malate [cytosol] -> H+ [cytosol] + L-Malate [extracellular space] | several | - | JB_bin_2_GM001570 | -